One subsystem of SRR9206496.asm1 (Gibbons-Lab/2021_microbiome_course_data), a genome-scale metabolic model of an organism or community that the file does not name: 7 reactions and 7 genes.
The model file names no subsystems; reactions are grouped by the subsystem or pathway that their identifiers have in BiGG, VMH, KEGG or MetaCyc, so a group may be only a fragment of its pathway.

1. Adenylate kinase (d form)
   DAMP + DATP ⇌ 2 DADP  (cytosol)
   Genes: k141_94_64

2. 3'-Phospho-5'-adenylyl sulfate 3'-phosphohydrolase, EC 3.1.3.7
   H2O + 3'-Phosphoadenylyl sulfate → Adenosine 5'-phosphosulfate + Phosphate  (cytosol)
   Genes: k141_31_26

3. Adenylate kinase
   CMP + CTP ⇌ 2 CDP  (cytosol)
   Genes: k141_94_64

4. Adenylate kinase
   CTP + DCMP ⇌ CDP + DCDP  (cytosol)
   Genes: k141_94_64

5. Nucleoside-diphosphatase (dUDP), EC 3.6.1.23
   DUDP + H2O → DUMP + H+ + Phosphate  (cytosol)
   Genes: k141_78_10

6. Nucleoside-diphosphate kinase (ATP dIDP), EC 2.7.4.6
   ATP + DIDP; 2'-deoxyinosine-5'-diphosphate(3-) ⇌ ADP + DITP(4-)  (cytosol)
   Genes: k141_56_91 or k141_94_64

7. Sulfate adenylyltransferase, EC 2.7.7.4
   ATP + H+ + Sulfate → Adenosine 5'-phosphosulfate + Diphosphate  (cytosol)
   Genes: k141_31_24 or (k141_31_22 and k141_31_23)

Subsystem: Nucleotides